Citric acid cycle in Escherichia coli KTE95
Subsystem of AGORA2 Escherichia coli KTE95, a genome-scale metabolic model of Escherichia coli KTE95, version 2.01. It holds 25 reactions and 44 genes.

- Citrate <-> cis-Aconitate + H2O in the cytosol. aconitase (half-reaction A, Citrate hydro-lyase) (EC 4.2.1.3), encoded by WGY_RS22500 or (WGY_RS16305 and WGY_RS16305). MetaNetX MNXR443.
- cis-Aconitate + H2O <-> Isocitrate in the cytosol. aconitase (half-reaction B, Isocitrate hydro-lyase) (EC 4.2.1.3), encoded by WGY_RS22500 or (WGY_RS16305 and WGY_RS16305). MetaNetX MNXR30609.
- Isocitrate + NAD+ -> 2-Oxoglutarate + CO2 + NADH in the cytosol. isocitrate dehydrogenase NAD irreversible, no gene assigned.
- Isocitrate + NADP+ <-> 2-Oxoglutarate + CO2 + NADPH in the cytosol. isocitrate dehydrogenase (NADP) (EC 1.1.1.42), no gene assigned.
- 2-Oxoglutarate + H+ + Thiamine diphosphate -> 3-Carboxy-1-hydroxypropyl-ThPP + CO2 in the cytosol. 2-oxoglutarate dehydrogenase (EC 1.2.4.2), encoded by WGY_RS19370. MetaNetX MNXR70375.
- 3-Carboxy-1-hydroxypropyl-ThPP + lipoamide <-> S-Succinyldihydrolipoamide + Thiamine diphosphate in the cytosol. 3-Carboxy-1-hydroxypropyl-ThPP:lipoamide (EC 1.2.4.2), encoded by WGY_RS19370. MetaNetX MNXR79613.
- Isocitrate -> glyoxylate + Succinate in the cytosol. Isocitrate lyase (EC 4.1.3.1), encoded by WP_000857856.1 or WGY_RS02140. MetaNetX MNXR31733.
- FAD + Succinate <-> FADH2 + Fumarate in the cytosol. succinate dehydrogenase (EC 1.3.5.2), encoded by WGY_RS19390 or WGY_RS19385 or (unknown gene and (WGY_RS01400 or WGY_RS19380 or WP_001544353.1) and (WGY_RS01405 or WGY_RS19375)) or (WP_000609663.1 or WGY_RS01415) or WP_001192973.1 or (WGY_RS01410 or WP_000208763.1). MetaNetX MNXR82874.
- Fumarate + Menaquinol 8 -> Menaquinone 8 + Succinate in the cytosol. fumarate reductase (EC 1.3.99.1), encoded by (WGY_RS01400 or WP_001544353.1 or WGY_RS19380) or ((WGY_RS01410 or WP_000208763.1) and WP_001192973.1 and WGY_RS19385 and WGY_RS19390 and (WGY_RS01415 or WP_000609663.1) and unknown gene) or ((WGY_RS01400 or WP_001544353.1 or WGY_RS19380) and (WGY_RS01405 or WGY_RS19375)). MetaNetX MNXR26704.
- L-malate + Menaquinone 8 -> Menaquinol 8 + Oxaloacetate in the cytosol. Malate dehydrogenase (menaquinone 8 as acceptor) (EC 1.1.5.4), encoded by WP_000758076.1 or WGY_RS11530. MetaNetX MNXR26688.
- L-malate + NAD+ <-> H+ + NADH + Oxaloacetate in the cytosol. Malate Dehydrogenase (EC 1.1.1.299, 1.1.1.37), encoded by (WP_001315036.1 or WP_000342643.1 or WGY_RS06075) or (WP_000342643.1 or WGY_RS06075 or WP_001315036.1). Rhea 21435; KEGG R00342; MetaNetX MNXR101439.
- ITP(3-) + Oxaloacetate -> CO2 + IDP(3-) + Phosphoenolpyruvate in the cytosol. ITP oxaloacetate carboxy lyase adding ITP phosphoenolpyruvate forming, irreversible, encoded by WP_000050153.1 or WGY_RS04050.
- Citrate + CoA + H+ <-> Acetyl-CoA + H2O + Oxaloacetate in the cytosol. Oxaloacetate synthase, reversible (EC 2.3.3.1, 2.3.3.3, 4.1.3.7), encoded by WGY_RS19395 or (WGY_RS22700 or WP_001545223.1). MetaNetX MNXR1298.
- ATP + Oxaloacetate -> ADP + CO2 + Phosphoenolpyruvate in the cytosol. phosphoenolpyruvate carboxykinase (EC 4.1.1.49), encoded by WGY_RS05375.
- Ubiquinone-8 + Succinate -> Fumarate + Ubiquinol-8 in the cytosol. succinate dehydrogenase (irreversible) (EC 1.3.5.2), encoded by (WP_001544353.1 or WGY_RS19380 or WGY_RS01400) or (unknown gene and (WP_000609663.1 or WGY_RS01415) and WGY_RS19390 and WGY_RS19385 and (WGY_RS01410 or WP_000208763.1) and WP_001192973.1) or ((WGY_RS01405 or WGY_RS19375) and (WGY_RS01400 or WP_001544353.1 or WGY_RS19380)). MetaNetX MNXR69008.
- 2-Demethylmenaquinol 8 + Fumarate -> 2-Demethylmenaquinone 8 + Succinate in the cytosol. fumarate reductase (EC 1.3.99.1), encoded by (WP_001544353.1 or WGY_RS19380 or WGY_RS01400) or ((WP_000609663.1 or WGY_RS01415) and unknown gene and WP_001192973.1 and (WGY_RS01410 or WP_000208763.1) and WGY_RS19390 and WGY_RS19385) or ((WGY_RS01400 or WGY_RS19380 or WP_001544353.1) and (WGY_RS19375 or WGY_RS01405)). MetaNetX MNXR69006.
- ATP + CoA + Succinate <-> ADP + phosphate + Succinyl-CoA in the cytosol. succinyl-CoA synthetase (ADP-forming) (EC 6.2.1.5), encoded by WGY_RS19360 and WGY_RS19355. MetaNetX MNXR4958.
- dihydrolipoamide + Succinyl-CoA -> S-Succinyldihydrolipoamide + CoA in the cytosol. succinyl-CoA:enzyme N6-(dihydrolipoyl)lysine S-succinyltransferase, irreversible, encoded by WGY_RS19365.
- Fumarate + Ubiquinol-8 -> Ubiquinone-8 + Succinate in the cytosol. fumarate reductase (EC 1.3.99.1), no gene assigned.
- Fumarate + H2O <-> L-malate in the cytosol. Fumarase (EC 4.2.1.2), encoded by (WP_000066639.1 or WGY_RS14685) or WGY_RS19340 or WGY_RS01570 or WGY_RS14690 or (WP_000066687.1 or WP_000042476.1). Rhea 12463; KEGG R01082; MetaNetX MNXR99705.
- FAD + L-malate -> FADH2 + Oxaloacetate in the cytosol. (S)-Malate:FAD oxidoreductase, irreversible, encoded by WP_000758076.1 or WGY_RS11530.
- L-malate + Ubiquinone-8 -> Oxaloacetate + Ubiquinol-8 in the cytosol. Malate dehydrogenase (ubiquinone 8 as acceptor) (EC 1.1.5.4), encoded by WP_000758076.1 or WGY_RS11530. MetaNetX MNXR69427.
- L-malate + NAD+ -> CO2 + NADH + Pyruvate in the cytosol. malic enzyme (NAD) (EC 1.1.1.38), encoded by WP_000433464.1 or WGY_RS15575. MetaNetX MNXR3470.
- Citrate -> Acetate + Oxaloacetate in the cytosol. Citrate Lyase (EC 4.1.3.6), encoded by WGY_RS19860 or (WP_001544332.1 or WGY_RS19865) or WGY_RS19855. Rhea 10763; KEGG R00362; MetaNetX MNXR96731.
- FADH2 + Ubiquinone-8 <-> FAD + Ubiquinol-8 in the cytosol. succinate dehyrdogenase (EC 1.3.99.1), encoded by ((WGY_RS19380 or WP_001544353.1 or WGY_RS01400) and (WGY_RS01405 or WGY_RS19375)) or WGY_RS19390 or WGY_RS19385. MetaNetX MNXR84240.

Genes: WGY_RS19370, WGY_RS22500, WGY_RS16305, WGY_RS19860, WP_001544332.1, WGY_RS19865, WGY_RS19855, WGY_RS01400, WP_001544353.1, WGY_RS19380, WGY_RS01410, WP_000208763.1, WP_001192973.1, WGY_RS19385, WGY_RS19390, WGY_RS01415, WP_000609663.1, WGY_RS01405, WGY_RS19375, WP_000066639.1, WGY_RS14685, WGY_RS19340, WGY_RS01570, WGY_RS14690, WP_000066687.1, WP_000042476.1, WP_000857856.1, WGY_RS02140, WP_000758076.1, WGY_RS11530, WP_001315036.1, WP_000342643.1, WGY_RS06075, WP_000433464.1, WGY_RS15575, WP_000050153.1, WGY_RS04050, WGY_RS19395, WGY_RS22700, WP_001545223.1, WGY_RS05375, WGY_RS19360, WGY_RS19355, WGY_RS19365